AGORA2 Gardnerella vaginalis 14019 MetR: Purine catabolism
Organism: Gardnerella vaginalis 14019 MetR
4 reactions and 8 genes.
Reactions are grouped by the subsystem they have in other AGORA2 strains.

- 5-amino-1-(5-phospho-D-ribosyl)imidazole-4-carboxylate + H+ => 5-amino-1-(5-phospho-D-ribosyl)imidazole + CO2 in the cytoplasm. 5aizc decarboxylase (EC 4.1.1.21), encoded by (AM507_RS04740 and AM507_RS04745) or AM507_RS04740 or AM507_RS04745.
- Adenosine + H2O => Adenine + D-ribose in the cytoplasm. adenosine hydrolase (EC 3.2.2.8), encoded by AM507_RS05445 or AM507_RS04825 or AM507_RS02110 or AM507_RS03515.
- Diphosphate + Xanthosine 5-phosphate <=> 5-Phospho-alpha-D-ribose 1-diphosphate + Xanthine in the cytoplasm. Xanthine phosphoribosyltransferase, reversible (EC 2.4.2.22, 2.4.2.8), encoded by AM507_RS03120 or AM507_RS02300.
- IMP + NADP+ + Ammonium <=> GMP + 2 H+ + NADPH in the cytoplasm. NADH:Guanosine-5-Phosphate Oxidoreductase (Deaminating) (EC 1.7.1.7), no gene assigned.

Genes: AM507_RS04740, AM507_RS04745, AM507_RS05445, AM507_RS04825, AM507_RS02110, AM507_RS03515, AM507_RS03120, AM507_RS02300